Citrate cycle (TCA cycle) in Prochlorococcus marinus subsp. pastoris str. CCMP1986
Subsystem of Prochlorococcus MED4 (NWBRaVE/p-hm2-amgs-in-med4), a genome-scale metabolic model of Prochlorococcus marinus subsp. pastoris str. CCMP1986. It holds 9 reactions and 10 genes.

1. pyruvate:NAD+ 2-oxidoreductase
   NAD+ + CoA + Pyruvate -> NADH + CO2 + H+ + Acetyl_CoA  (cytoplasm)
   Genes: COBRAProtein420 and COBRAProtein433 and COBRAProtein338 and COBRAProtein157

2. acetyl-CoA:oxaloacetate C-acetyltransferase
   H2O + Oxaloacetate + Acetyl_CoA -> CoA + Citrate  (cytoplasm)
   Genes: COBRAProtein58

3. citrate hydro-lyase (cis-aconitate-forming)
   Citrate <-> H2O + cis-Aconitate  (cytoplasm)
   Genes: COBRAProtein561

4. isocitrate hydro-lyase
   H2O + cis-Aconitate <-> Isocitrate  (cytoplasm)
   Genes: COBRAProtein561

5. Isocitrate:NADP+ oxidoreductase
   NADP+ + Isocitrate -> NADPH + H+ + Oxalosuccinate  (cytoplasm)
   Genes: COBRAProtein518

6. oxalosuccinate carboxy-lyase (2-oxoglutarate-forming)
   Oxalosuccinate -> CO2 + 2-Oxoglutarate  (cytoplasm)
   Genes: COBRAProtein518

7. (S)-malate hydro-lyase
   H2O + Fumarate <-> (S)-Malate  (cytoplasm)
   Genes: COBRAProtein483

8. malate dehydrogenase
   NAD+ + (S)-Malate <-> NADH + Oxaloacetate + H+  (cytoplasm)
   Genes: COBRAProtein362

9. (S)-malate:quinone oxidoreductase
   (S)-Malate + Plastoquinone <-> Oxaloacetate + Plastoquinol  (cytoplasm)
   Genes: COBRAProtein163